AGORA2 Escherichia coli CUMT8: Pyrimidine synthesis
Organism: Escherichia coli CUMT8
23 reactions and 22 genes.

- 2 ATP + L-glutamine + H2O + Bicarbonate → 2 ADP + Carbamoyl phosphate + L-glutamate + 2 H+ + phosphate in the cytosol. Carbamoyl-Phosphate Synthase (Glutamine-Hydrolysing) (EC 6.3.5.5), encoded by 752790.3.3585_4.peg or 752790.3.3586_1.peg.
- L-aspartate + Carbamoyl phosphate → N-Carbamoyl-L-aspartate + H+ + phosphate in the cytosol. aspartate carbamoyltransferase (EC 2.1.3.2), encoded by 752790.3.3416_5.peg.
- (S)-dihydroorotate + H2O ⇌ N-Carbamoyl-L-aspartate + H+ in the cytosol. Dihydroorotase (EC 3.5.2.3), encoded by 752790.3.4103_6.peg.
- ATP + L-glutamine + H2O + UTP → ADP + CTP + L-glutamate + 2 H+ + phosphate in the cytosol. CTP Synthase (Glutamine) (EC 6.3.4.2), encoded by 752790.3.738_19.peg.
- (S)-dihydroorotate + Ubiquinone-8 → Orotate + Ubiquinol-8 in the cytosol. dihydoorotic acid dehydrogenase (quinone8) (EC 1.3.5.2), encoded by 752790.3.4221_12.peg.
- Orotate + 5-Phospho-alpha-D-ribose 1-diphosphate → Orotidine 5-phosphate + Diphosphate in the cytosol. Orotidine-5-phosphate pyrophosphate phosphoribosyltransferase (EC 2.4.2.10), encoded by 752790.3.1920_13.peg.
- H+ + Orotidine 5-phosphate → CO2 + UMP in the cytosol. Orotidine-5-Phosphate Decarboxylase (EC 4.1.1.23), encoded by 752790.3.3899_14.peg.
- (S)-dihydroorotate + Menaquinone 8 → Menaquinol 8 + Orotate in the cytosol. dihydroorotic acid (menaquinone-8) (EC 1.3.5.2), encoded by 752790.3.4221_12.peg.
- ATP + Uridine → ADP + H+ + UMP in the cytosol. Uridine Kinase (ATP:Uridine) (EC 2.7.1.213, 2.7.1.48), encoded by ECMT8_RS09540 or WP_001295424.1 or (ECMT8_RS18980 or WP_000808376.1).
- Cytidine + dCTP → CMP + dCDP + H+ in the cytosol. cytidine kinase (dCTP:Cytidine) (EC 2.7.1.48), encoded by ECMT8_RS09540 or (WP_000808376.1 or ECMT8_RS18980).
- Cytidine + dUTP → CMP + dUDP + H+ in the cytosol. cytidine kinase (dUTP:Cytidine) (EC 2.7.1.48), encoded by ECMT8_RS09540 or (WP_000808376.1 or ECMT8_RS18980).
- Cytidine + dATP → CMP + dADP + H+ in the cytosol. cytidine kinase (dATP:Cytidine) (EC 2.7.1.48), encoded by ECMT8_RS09540 or (ECMT8_RS18980 or WP_000808376.1).
- Cytidine + dGTP → CMP + dGDP + H+ in the cytosol. cytidine kinase (dGTP:Cytidine) (EC 2.7.1.48), encoded by ECMT8_RS09540 or (WP_000808376.1 or ECMT8_RS18980).
- Cytidine + dTTP → CMP + dTDP + H+ in the cytosol. cytidine kinase (dTTP:Cytidine) (EC 2.7.1.48), encoded by ECMT8_RS09540 or (ECMT8_RS18980 or WP_000808376.1).
- GTP + Uridine → GDP + H+ + UMP in the cytosol. uridine kinase (GTP:Uridine) (EC 2.7.1.48), encoded by ECMT8_RS09540 or WP_001295424.1 or (WP_000808376.1 or ECMT8_RS18980).
- ITP(3-) + Uridine → H+ + IDP(3-) + UMP in the cytosol. uridine kinase (ITP:Uridine) (EC 2.7.1.48), encoded by ECMT8_RS09540 or WP_001295424.1 or (ECMT8_RS18980 or WP_000808376.1).
- Uridine + UTP → H+ + UDP + UMP in the cytosol. uridine kinase (UTP:Uridine) (EC 2.7.1.48), encoded by ECMT8_RS09540 or (WP_000808376.1 or ECMT8_RS18980).
- dCTP + Uridine → dCDP + H+ + UMP in the cytosol. uridine kinase (dCTP:Uridine) (EC 2.7.1.48), encoded by ECMT8_RS09540 or (WP_000808376.1 or ECMT8_RS18980).
- dUTP + Uridine → dUDP + H+ + UMP in the cytosol. uridine kinase (dUTP:Uridine) (EC 2.7.1.48), encoded by ECMT8_RS09540 or (WP_000808376.1 or ECMT8_RS18980).
- dATP + Uridine → dADP + H+ + UMP in the cytosol. uridine kinase (dATP:Uridine) (EC 2.7.1.48), encoded by ECMT8_RS09540 or (WP_000808376.1 or ECMT8_RS18980).
- dGTP + Uridine → dGDP + H+ + UMP in the cytosol. uridine kinase (dGTP:Uridine) (EC 2.7.1.48), encoded by ECMT8_RS09540 or (WP_000808376.1 or ECMT8_RS18980).
- dTTP + Uridine → dTDP + H+ + UMP in the cytosol. uridine kinase (dTTP:Uridine) (EC 2.7.1.48), encoded by ECMT8_RS09540 or (WP_000808376.1 or ECMT8_RS18980).
- alpha-D-Ribose 5-phosphate + uracil ⇌ H2O + Pseudouridine 5-phosphate in the cytosol. yUMP synthetase (EC 4.2.1.70), encoded by (ECMT8_RS08360 and ECMT8_RS20955) or (ECMT8_RS03195 and ECMT8_RS02660 and (WP_000079112.1 or ECMT8_RS18020) and (WP_000846343.1 or ECMT8_RS02415) and ECMT8_RS08985 and ECMT8_RS04685).